Reactions with no subsystem in Arabidopsis thaliana
Subsystem of Published model AraGEM, a genome-scale metabolic model of Arabidopsis thaliana. It holds 78 reactions and 315 genes.

reaction | equation | compartment | EC | gene rule | PMID
BIO_L | 0.04 4-Coumaryl alcohol_biomass [biomass] + 0.0029 ATP_biomass [biomass] + 30 ATP_c [cytosol] + 0.0033 CTP_biomass [biomass] + 0.305 Cellulose_biomass [biomass] + 0.048 Coniferyl alcohol_biomass [biomass] + 0.282 D-Xylose_biomass [biomass] + 0.0039 GTP_biomass [biomass] + 0.053 Glucose_biomass [biomass] + 0.14 Glycine_biomass [biomass] + 0.026 Hexadecanoic acid_biomass [biomass] + 0.107 L-Alanine_biomass [biomass] + 0.39 L-Asparagine_biomass [biomass] + 0.162 L-Aspartate_biomass [biomass] + 0.024 L-Cysteine_biomass [biomass] + 0.39 L-Glutamate_biomass [biomass] + 0.35 L-Glutamine_biomass [biomass] + 0.06 L-Isoleucine_biomass [biomass] + 0.14 L-Leucine_biomass [biomass] + 0.001 L-Lysine_biomass [biomass] + 0.002 L-Methionine_biomass [biomass] + 0.08 L-Phenylalanine_biomass [biomass] + 0.01 L-Proline_biomass [biomass] + 0.21 L-Serine_biomass [biomass] + 0.086 L-Threonine_biomass [biomass] + 0.04 L-Tryptophan_biomass [biomass] + 0.03 L-Tyrosine_biomass [biomass] + 0.1 L-Valine_biomass [biomass] + 0.056 Sinapyl alcohol_biomass [biomass] + 0.265 Starch_biomass [biomass] + 0.096 Sucrose_biomass [biomass] + 0.0029 UTP_biomass [biomass] + 0.053 beta-D-Fructose_biomass [biomass] + 0.0027 dATP_biomass [biomass] + 0.0019 dCTP_biomass [biomass] + 0.0017 dGTP_biomass [biomass] + 0.0028 dTTP_biomass [biomass] -> 30 ADP_c [cytosol] + 30 Orthophosphate_c [cytosol] | several | - | - | -
glycosyl hydrolase family 35 protein | Lactose + Orthophosphate_c -> H2O_c + Lactose 6-phosphate | cytosol | - | BGAL2 [AT3G52840] or AT3G54440 | -
Water chanel; See transporter_Family worksheet | <-> H2O_c | cytosol | - | PIP1C [AT1G01620] | -
omega-3 fatty acid desaturase, chloroplast (FAD7) (FADD) | 4-Hydroxybenzoate + Acceptor + H2O_c -> 4-Hydroxybenzaldehyde + Oxygen_c + Reduced acceptor | cytosol | - | PDS3 [AT4G14210] | -
omega-3 fatty acid desaturase, chloroplast (FAD7) (FADD) | 2 6-Hydroxynicotinate + Oxygen_c -> 2 2,5-Dihydroxypyridine + 2 CO2_c | cytosol | - | PDS3 [AT4G14210] | -
2,3-biphosphoglycerate-independent phosphoglycerate mutase family protein / phosphoglyceromutase family protein | 4-Guanidinobutanal + CO2_c <-> 2-Oxoarginine | cytosol | - | AT4G09520 | -
squalene monooxygenase, putative / squalene epoxidase, putative | Oxygen_c + Reduced acceptor + Squalene -> Acceptor + H2O_c + (S)-2,3-Epoxysqualene | cytosol | - | XF1 [AT1G58440] or SQE3 [AT4G37760] | -
zeta-carotene desaturase (ZDS1) / carotene 7,8-desaturase | Acceptor + beta-Zeacarotene -> Hydrogen + Reduced acceptor + gamma-Carotene | cytosol | - | ZDS [AT3G04870] | -
lycopene epsilon cyclase | gamma-Carotene -> alpha-Carotene | cytosol | - | CYP78A8 [AT1G01190] or CYP86A4 [AT1G01600] or CYP77B1 [AT1G11600] or CYP71A18 [AT1G11610] or CYP71B28 [AT1G13090] or CYP71B29 [AT1G13100] or CYP78A5 [AT1G13710] or CYP71A12 [AT2G30750] or CYP71A13 [AT2G30770] or LYC [AT3G10230] or CYP90D1 [AT3G13730] or CYP71B16 [AT3G26150] or CYP71B17 [AT3G26160] or CYP71B19 [AT3G26170] or CYP71B21 [AT3G26190] or CYP71B22 [AT3G26200] or CYP71B23 [AT3G26210] or CYP71B3 [AT3G26220] or CYP71B24 [AT3G26230] or CYP71B25 [AT3G26270] or CYP71B4 [AT3G26280] or CYP71B26 [AT3G26290] or CYP71B34 [AT3G26300] or CYP71B35 [AT3G26310] or CYP71B36 [AT3G26320] or PAD3 [AT3G26830] or BR6OX2 [AT3G30180] or CYP71B38 [AT3G44250] or BT2 [AT3G48360] or CYP76G1 [AT3G52970] or CYP71B5 [AT3G53280] or CYP71B30P [AT3G53290] or CYP71B31 [AT3G53300] or CYP94D2 [AT3G56630] or DES-1-LIKE [AT4G04930] or CYP71A19 [AT4G13290] or CYP71A20 [AT4G13310] or CYP705A2 [AT4G15350] or CYP705A3 [AT4G15360] or CYP82C4 [AT4G31940] or FAH1 [AT4G36220] or ROT3 [AT4G36380] or CYP81H1 [AT4G37310] or CYP81D5 [AT4G37320] or CYP81D4 [AT4G37330] or CYP81D3 [AT4G37340] or CYP81D2 [AT4G37360] or CYP81D8 [AT4G37370] or CYP81F3 [AT4G37400] or CYP81F4 [AT4G37410] or CYP91A2 [AT4G37430] or CYP84A4 [AT5G04330] or CYP77A9 [AT5G04630] or CYP77A4 [AT5G04660] or CPD [AT5G05690] or CYP78A7 [AT5G09970] or CYP86B1 [AT5G23190] or CYP71A15 [AT5G24950] or CYP71A14 [AT5G24960] or CYP71B11 [AT5G25120] or CYP71B12 [AT5G25130] or CYP71B13 [AT5G25140] or CYP71B14 [AT5G25180] or CYP81D1 [AT5G36220] or BR6OX1 [AT5G38970] or CYP71A16 [AT5G42590] or CYP96A4 [AT5G52320] or LUT2 [AT5G57030] or CYP81F2 [AT5G57220] or CYP71B10 [AT5G57260] or CYP86A1 [AT5G58860] | -
ketose-bisphosphate aldolase class-II family protein | 2,6-Dihydroxycyclohexane-1-carboxyl-CoA + Acceptor -> 6-Oxo-2-hydroxycyclohexane-1-carboxyl-CoA + Reduced acceptor | cytosol | - | AT1G18270 or AT3G03330 or IBR1 [AT4G05530] | -
RuvB DNA helicase-related protein | ATP_c + H2O_c -> ADP_c + Orthophosphate_c | cytosol | - | UVH6 [AT1G03190] or emb2411 [AT1G08840] or RECQ4A [AT1G10930] or emb1507 [AT1G20960] or AT1G27880 or RECQL2 [AT1G31360] or FANCM [AT1G35530] or emb1688 [AT1G67440] or AT1G79890 or AT2G01440 or CHR5 [AT2G13370] or AT2G33730 or RAD54 [AT3G19210] or LOS4 [AT3G53110] or XPB2 [AT5G41360] or AT5G51280 or AT5G61140 or AT5G67630 | -
polygalacturonase, putative / pectinase, putative | H2O_c -> 4-(4-Deoxy-beta-D-gluc-4-enuronosyl)-D-galacturonate | cytosol | - | AT3G15720 or AT3G59850 or AT5G14650 or AT5G17200 | -
aldehyde dehydrogenase, mitochondrial (ALDH3) | 2-Propyn-1-al + H2O_c + NAD+ -> NADH + Propynoate | cytosol | - | ALDH2B7 [AT1G23800] or ALDH7B4 [AT1G54100] or ALDH2B4 [AT3G48000] or ALDH3I1 [AT4G34240] | -
glycosyl hydrolase family 35 protein | 3-beta-D-Galactosyl-sn-glycerol + H2O_c -> Galactose + Glycerol | cytosol | - | BGAL2 [AT3G52840] or AT3G54440 | -
aldehyde dehydrogenase, mitochondrial (ALDH3) | 3alpha,7alpha-Dihydroxy-5beta-cholestan-26-al + H2O_c + NAD+ -> 3alpha,7alpha-Dihydroxy-5beta-cholestanate + H+_c + NADH | cytosol | - | ALDH2B7 [AT1G23800] or ALDH7B4 [AT1G54100] or ALDH2B4 [AT3G48000] or ALDH3I1 [AT4G34240] | -
NADH-ubiquinone oxidoreductase chain 3, putative | Ubiquinol <-> 2 H+_c + Ubiquinone_c | cytosol | - | ndhJ [ARTHCP025] or ndhK [ARTHCP026] or ndhC [ARTHCP027] or ndhB [ARTHCP068] or ndhF [ARTHCP071] or ndhD [ARTHCP074] or ndhE [ARTHCP076] or ndhG [ARTHCP077] or ndhI [ARTHCP078] or ndhA [ARTHCP079] or ndhH [ARTHCP080] or ARTHMP006 or ARTHMP007 or ARTHMP024 or ARTHMP026 or ARTHMP043 or ARTHMP051 or ARTHMP058 or ARTHMP086 or AT1G16700 or AT1G49140 or mtACP2 [AT1G65290] or AT1G79010 or AT2G02050 or AT2G07751 or AT2G07785 or AT2G20360 or NDA2 [AT2G29990] or AT2G33220 or MTACP-1 [AT2G44620] or AT2G47690 or AT3G03070 or AT3G06310 or AT3G08610 or AT3G12260 or AT3G18410 or AT3G62790 or AT4G02580 or NDB2 [AT4G05020] or NDB3 [AT4G21490] or NDB1 [AT4G28220] or CIB22 [AT4G34700] or CI51 [AT5G08530] or AT5G11770 or AT5G18800 or EMB1467 [AT5G37510] or AT5G47890 or AT5G52840 or FRO1 [AT5G67590] | -
pyridoxal-5'-phosphate-dependent enzyme, beta family protein | H+_c + O-Acetyl-L-serine + Thioredoxin + Thiosulfate -> Acetate_c + L-Cysteine + Oxidized thioredoxin + Sulfite | cytosol | - | - | -
cytochrome P450, putative | Fluorene + 2 H+_c + Oxygen_c + 2 e- -> Fluoren-9-ol + H2O_c | cytosol | - | CYP78A8 [AT1G01190] or CYP86A4 [AT1G01600] or CYP77B1 [AT1G11600] or CYP71A18 [AT1G11610] or CYP71B28 [AT1G13090] or CYP71B29 [AT1G13100] or CYP78A5 [AT1G13710] or CYP71A12 [AT2G30750] or CYP71A13 [AT2G30770] or LYC [AT3G10230] or CYP90D1 [AT3G13730] or CYP71B16 [AT3G26150] or CYP71B17 [AT3G26160] or CYP71B19 [AT3G26170] or CYP71B21 [AT3G26190] or CYP71B22 [AT3G26200] or CYP71B23 [AT3G26210] or CYP71B3 [AT3G26220] or CYP71B24 [AT3G26230] or CYP71B25 [AT3G26270] or CYP71B4 [AT3G26280] or CYP71B26 [AT3G26290] or CYP71B34 [AT3G26300] or CYP71B35 [AT3G26310] or CYP71B36 [AT3G26320] or PAD3 [AT3G26830] or BR6OX2 [AT3G30180] or CYP71B38 [AT3G44250] or BT2 [AT3G48360] or CYP76G1 [AT3G52970] or CYP71B5 [AT3G53280] or CYP71B30P [AT3G53290] or CYP71B31 [AT3G53300] or CYP94D2 [AT3G56630] or DES-1-LIKE [AT4G04930] or CYP71A19 [AT4G13290] or CYP71A20 [AT4G13310] or CYP705A2 [AT4G15350] or CYP705A3 [AT4G15360] or CYP82C4 [AT4G31940] or FAH1 [AT4G36220] or ROT3 [AT4G36380] or CYP81H1 [AT4G37310] or CYP81D5 [AT4G37320] or CYP81D4 [AT4G37330] or CYP81D3 [AT4G37340] or CYP81D2 [AT4G37360] or CYP81D8 [AT4G37370] or CYP81F3 [AT4G37400] or CYP81F4 [AT4G37410] or CYP91A2 [AT4G37430] or CYP84A4 [AT5G04330] or CYP77A9 [AT5G04630] or CYP77A4 [AT5G04660] or CPD [AT5G05690] or CYP78A7 [AT5G09970] or CYP86B1 [AT5G23190] or CYP71A15 [AT5G24950] or CYP71A14 [AT5G24960] or CYP71B11 [AT5G25120] or CYP71B12 [AT5G25130] or CYP71B13 [AT5G25140] or CYP71B14 [AT5G25180] or CYP81D1 [AT5G36220] or BR6OX1 [AT5G38970] or CYP71A16 [AT5G42590] or CYP96A4 [AT5G52320] or LUT2 [AT5G57030] or CYP81F2 [AT5G57220] or CYP71B10 [AT5G57260] or CYP86A1 [AT5G58860] | -
S-adenosylmethionine synthetase 1 (SAM1) | ATP_c + H2O_c + Selenomethionine -> Orthophosphate_c + Pyrophosphate_c + Se-Adenosylselenomethionine | cytosol | - | MAT3 [AT2G36880] or MTO3 [AT3G17390] | -
UDP-N-acetylglucosamine pyrophosphorylase-related | N-Acetyl-D-glucosamine 1-phosphate + UTP_c <-> Pyrophosphate_c + UDP-N-acetyl-D-glucosamine | cytosol | - | GlcNAc1pUT1 [AT1G31070] | -
glycosyl transferase family 28 protein | UDP-N-acetyl-D-glucosamine + Undecaprenyl-diphospho-N-acetylmuramoyl-L-alanyl-D-glutamyl-L-lysyl-D-alanyl-D-alanine -> UDP + Undecaprenyl-diphospho-N-acetylmuramoyl-(N-acetylglucosamine)-L-alanyl-D-glutamyl-L-lysyl-D-alanyl-D-alanine | cytosol | - | AT1G73740 | -
glutamine synthetase, putative | ATP_c + NH3_c + Undecaprenyl-diphospho-N-acetylmuramoyl-(N-acetylglucosamine)-L-alanyl-D-glutamyl-L-lysyl-D-alanyl-D-alanine -> ADP_c + Orthophosphate_c + Undecaprenyl-diphospho-N-acetylmuramoyl-(N-acetylglucosamine)-L-alanyl-D-glutaminyl-L-lysyl-D-alanyl-D-alanine | cytosol | - | GLN1;5 [AT1G48470] or GLN1.3 [AT3G17820] or GS2 [AT5G35630] or GSR 1 [AT5G37600] | -
protein arginine N-methyltransferase family protein | R + Se-Adenosylselenomethionine -> CH3-R + Se-Adenosylselenohomocysteine | cytosol | - | AT1G50000 or PRMT1A [AT2G19670] or DIM1A [AT2G47420] or AT3G13180 or PRMT6 [AT3G20020] or AT3G27180 or PRMT7 [AT4G16570] or PRMT11 [AT4G29510] or AT5G57300 or DIM1B [AT5G66360] | -
adenosylhomocysteinase, putative / S-adenosyl-L-homocysteine hydrolase, putative / AdoHcyase, putative | H2O_c + Se-Adenosylselenohomocysteine -> Adenosine + Selenohomocysteine | cytosol | - | SAHH2 [AT3G23810] | -
glycosyl hydrolase family 3 protein | Cyanoglycoside + H2O_c -> Cyanohydrin + Glucose | cytosol | - | BXL2 [AT1G02640] or BGLU40 [AT1G26560] or BGLU15 [AT2G44450] or BGLU17 [AT2G44480] or BGLU44 [AT3G18080] or AT3G47000 or AT3G47050 or BGLU12 [AT5G42260] or BGLU13 [AT5G44640] | -
(R)-mandelonitrile lyase, putative / (R)-oxynitrilase, putative | Cyanohydrin -> Aldehyde + Cyanide | cytosol | - | AT1G73050 or SCPL27 [AT3G07990] | -
(R)-mandelonitrile lyase, putative / (R)-oxynitrilase, putative | Cyanohydrin -> Cyanide + Ketone | cytosol | - | AT1G73050 or SCPL27 [AT3G07990] | -
RN03_c | Glucose <-> alpha-D-Glucose_c | cytosol | - | - | -
Ex13 | alpha-D-Glucose_c -> | cytosol | - | AT5G18880 | - Closed in the default model.
4-Coumarate:oxygen oxidoreductase | 4-Coumarate + Oxygen_c -> 3,4-Dihydroxy-trans-cinnamate + H2O_c | cytosol | - | - | -
NITRATE REDUCTASE 1 | <-> Nitrate_c | cytosol | - | NIA1 [AT1G77760] | -
ammonium transporter, ATAMT1;2 | NH3_c <-> | cytosol | - | AMT1;2 [AT1G64780] | -
sulfate permease (See Genes/transporteres worksheet) | -> Sulfate_c | cytosol | - | SULTR1;3 [AT1G22150] or SULTR1;2 [AT1G78000] | -
SUC1 | Sucrose_c -> | cytosol | - | SUC1 [AT1G71880] | - Closed in the default model.
peroxidase, putative | H2O2 + Methanol -> Formaldehyde + 2 H2O_c | cytosol | - | RCI3 [AT1G05260] or PER4 [AT1G14540] or AT1G14550 or CAT3 [AT1G20620] or CAT1 [AT1G20630] or AT1G24110 or AT1G30870 or AT1G34510 or AT1G44970 or AT1G49570 or AT1G68850 or AT1G71695 or AT2G18140 or AT2G18150 or AT2G18980 or AT2G22420 or AT2G24800 or AT2G34060 or AT2G37130 or AT2G38380 or AT2G38390 or AT2G39040 or AT2G41480 or AT2G43480 or AT3G01190 or AT3G03670 or AT3G17070 or AT3G21770 or AT3G28200 or PRXCA [AT3G49110] or PRXCB [AT3G49120] or AT3G49960 or Prx37 [AT4G08770] or AT4G08780 or AT4G11290 or AT4G16270 or AT4G17690 or PRXR1 [AT4G21960] or AT4G26010 or AT4G30170 or AT4G31760 or AT4G33420 or CAT2 [AT4G35090] or AT4G36430 or AT4G37520 or AT4G37530 or PRX52 [AT5G05340] or PA2 [AT5G06720] or AT5G06730 or AT5G14130 or AT5G15180 or AT5G17820 or AT5G19880 or AT5G19890 or RHS18 [AT5G22410] or AT5G24070 or AT5G40150 or PER64 [AT5G42180] or AT5G47000 or AT5G51890 or AT5G58390 or AT5G58400 or AT5G64100 or AT5G64110 or AT5G64120 or AT5G66390 or RHS19 [AT5G67400] | -
inositol-3-phosphate synthase isozyme 2 / myo-inositol-1-phosphate synthase 2 / MI-1-P synthase 2 / IPS 2 | Inositol 1-phosphate <-> D-Glucose 6-phosphate | cytosol | - | MIPS2 [AT2G22240] or MIPS1 [AT4G39800] or MIPS3 [AT5G10170] | -
methylenetetrahydrofolate reductase 1 (MTHFR1) | 5,10-Methylenetetrahydrofolate + FADH2 <-> 5-Methyltetrahydrofolate + FAD | cytosol | - | MTHFR2 [AT2G44160] or MTHFR1 [AT3G59970] | -
aconitate hydratase, cytoplasmic, putative / citrate hydro-lyase/aconitase, putative | Citrate_m <-> Isocitrate | mitochondrion | - | ACO3 [AT2G05710] or ACO2 [AT4G26970] or ACO1 [AT4G35830] | -
aconitate hydratase, cytoplasmic / citrate hydro-lyase / aconitase (ACO) | Citrate_c <-> Isocitrate_c | cytosol | - | ACO3 [AT2G05710] or ACO2 [AT4G26970] or ACO1 [AT4G35830] | -
2-oxoisovalerate dehydrogenase, putative / 3-methyl-2-oxobutanoate dehydrogenase, putative / branched-chain alpha-keto acid dehydrogenase E1 alpha subunit, putative | 3-Methyl-2-oxobutanoic acid + Lipoamide -> CO2_c + S-(2-Methylpropanoyl)-dihydrolipoamide | cytosol | - | AT1G21400 or BCDH BETA1 [AT1G55510] or DIN4 [AT3G13450] or CTF7 [AT4G31400] or AT5G09300 or AT5G34780 | -
2-oxoisovalerate dehydrogenase, putative / 3-methyl-2-oxobutanoate dehydrogenase, putative / branched-chain alpha-keto acid dehydrogenase E1 alpha subunit, putative | 4-Methyl-2-oxopentanoate + Lipoamide -> CO2_c + S-(3-Methylbutanoyl)-dihydrolipoamide | cytosol | - | AT1G21400 or BCDH BETA1 [AT1G55510] or DIN4 [AT3G13450] or AT5G09300 or AT5G34780 | -
N-acetylglucosamine-phosphate mutase | N-Acetyl-D-glucosamine 6-phosphate <-> N-Acetyl-D-glucosamine 1-phosphate | cytosol | - | DRT101 [AT5G18070] | -
branched-chain amino acid aminotransferase | 2-Oxoglutarate_c + L-Isoleucine -> 3-Methyl-2-oxopentanoate + L-Glutamate_c | cytosol | - | BCAT-2 [AT1G10070] or BCAT7 [AT1G50090] or AT1G50110 or BCAT4 [AT3G19710] or BCAT3 [AT3G49680] or ADCL [AT5G57850] | -
2-oxoisovalerate dehydrogenase, putative / 3-methyl-2-oxobutanoate dehydrogenase, putative / branched-chain alpha-keto acid dehydrogenase E1 alpha subunit, putative | 3-Methyl-2-oxopentanoate + Lipoamide -> CO2_c + S-(2-Methylbutanoyl)-dihydrolipoamide | cytosol | - | AT1G21400 or BCDH BETA1 [AT1G55510] or DIN4 [AT3G13450] or AT5G09300 or AT5G34780 | -
steroid sulfotransferase, putative | 2-Aminoacrylate + 3'-Phosphoadenylyl sulfate -> Adenosine 3',5'-bisphosphate + L-Cysteate | cytosol | - | SOT12 [AT2G03760] | -
NAD-dependent epimerase/dehydratase family protein | dTDP-glucose -> H2O_c + dTDP-4-dehydro-6-deoxy-alpha-D-glucose | cytosol | - | UXS5 [AT3G46440] or UXS1 [AT3G53520] | -
UDP-glucose 4-epimerase / UDP-galactose 4-epimerase / Galactowaldenase | dTDP-glucose <-> dTDP-galactose | cytosol | - | UGE1 [AT1G12780] or MUR4 [AT1G30620] or UGE3 [AT1G63180] or RHD1 [AT1G64440] or MEE25 [AT2G34850] or UGE2 [AT4G23920] | -
sulphite reductase | Reduced ferredoxin + Selenite -> Oxidized ferredoxin + Selenide | cytosol | - | SIR [AT5G04590] | -
cinnamyl-alcohol dehydrogenase, putative | 4-Coumaryl alcohol_c + NADP+ <-> 4-Hydroxycinnamyl aldehyde + NADPH | cytosol | - | ATCAD4 [AT3G19450] or CAD5 [AT4G34230] | -
acetyl-CoA C-acyltransferase, putative / 3-ketoacyl-CoA thiolase, putative | 3alpha,7alpha-Dihydroxy-5beta-cholestanoyl-CoA + CoA_c -> Chenodeoxycholoyl-CoA + Propanoyl-CoA | cytosol | - | PKT4 [AT1G04710] or PKT3 [AT2G33150] or KAT5 [AT5G48880] | -
3-oxo-5-alpha-steroid 4-dehydrogenase, putative / steroid 5-alpha-reductase, putative | 3alpha,7alpha-Dihydroxy-5beta-cholestanoyl-CoA + FAD -> 3alpha,7alpha-Dihydroxy-5beta-cholest-24-enoyl-CoA + FADH2 | cytosol | - | DET2 [AT2G38050] | -
3-oxo-5-alpha-steroid 4-dehydrogenase, putative / steroid 5-alpha-reductase, putative | 3alpha,7alpha,12alpha-Trihydroxy-5beta-cholestanoyl-CoA + FAD -> 3alpha,7alpha,12alpha-Trihydroxy-5beta-cholest-24-enoyl-CoA + FADH2 | cytosol | - | DET2 [AT2G38050] | -
C-8,7 sterol isomerase | 4alpha-Methylcholesta-8-en-3beta-ol -> Methostenol | cytosol | - | HYD1 [AT1G20050] | -
acetolactate synthase, chloroplast / acetohydroxy-acid synthase (ALS) | 2-Oxobutanoate + 2-(alpha-Hydroxyethyl)thiamine diphosphate -> Thiamin diphosphate_c + (S)-2-Aceto-2-hydroxybutanoate | cytosol | - | CSR1 [AT3G48560] | -
short-chain dehydrogenase/reductase (SDR) family protein | 11beta-Hydroxyandrost-4-ene-3,17-dione + NAD+ -> Adrenosterone + H+_c + NADH | cytosol | - | HSD2 [AT3G47350] | -
alcohol dehydrogenase, putative | 3alpha,7alpha,26-Trihydroxy-5beta-cholestane + NAD+ -> 3alpha,7alpha-Dihydroxy-5beta-cholestan-26-al + NADH | cytosol | - | AT1G22430 or AT1G22440 or AT5G42250 or HOT5 [AT5G43940] | -
short-chain dehydrogenase/reductase (SDR) family protein | NAD+ + Tetrahydrocorticosterone -> 3alpha,21-Dihydroxy-5beta-pregnane-11,20-dione + H+_c + NADH | cytosol | - | HSD2 [AT3G47350] | -
2,3-biphosphoglycerate-independent phosphoglycerate mutase family protein / phosphoglyceromutase family protein | 2-Carboxy-2,3-dihydro-5,6-dihydroxyindole -> 5,6-Dihydroxyindole + CO2_c | cytosol | - | AT4G09520 | -
Adenylyl sulfate kinase 1 (AKN1) | ATP_c + Adenylylselenate -> 3'-Phosphoadenylylselenate + ADP_c | cytosol | - | APK4 [AT5G67520] | -
gamma-glutamyltranspeptidase family protein | Se-Methylselenocysteine + (5-L-Glutamyl)-peptide -> Peptide + gamma-Glutamyl-Se-methylselenocysteine | cytosol | - | GGT1 [AT4G39640] | -
glutamine synthetase, putative | ATP_c + NH3_c + Undecaprenyl-diphospho-N-acetylmuramoyl-(N-acetylglucosamine)-L-alanyl-D-glutamyl-meso-2,6-diaminopimeloyl-D-alanyl-D-alanine -> ADP_c + Orthophosphate_c + Undecaprenyl-diphospho-N-acetylmuramoyl-(N-acetylglucosamine)-L-alanyl-D-glutaminyl-meso-2,6-diaminopimeloyl-D-alanyl-D-alanine | cytosol | - | GLN1;5 [AT1G48470] or GLN1.3 [AT3G17820] or GS2 [AT5G35630] or GSR 1 [AT5G37600] | -
protein arginine N-methyltransferase family protein | Methylcobalamin + Phosphonoacetaldehyde -> 2-Hydroxypropylphosphonate + Vitamin B12 | cytosol | - | AT1G50000 or PRMT1A [AT2G19670] or DIM1A [AT2G47420] or AT3G13180 or PRMT6 [AT3G20020] or AT3G27180 or PRMT7 [AT4G16570] or PRMT11 [AT4G29510] or AT5G57300 or DIM1B [AT5G66360] | -
GcpE protein; nuclear gene for chloroplast product | 2-C-Methyl-D-erythritol 2,4-cyclodiphosphate + Protein dithiol -> 1-Hydroxy-2-methyl-2-butenyl 4-diphosphate + H2O_c + Protein disulfide | cytosol | - | HDS [AT5G60600] | -
menaquinone biosynthesis protein-related | 2-Oxoglutarate_c + Isochorismate -> 2-Succinyl-6-hydroxy-2,4-cyclohexadiene-1-carboxylate + CO2_c + Pyruvate_c | cytosol | - | PHYLLO [AT1G68890] | -
acetolactate synthase, chloroplast / acetohydroxy-acid synthase (ALS) | 2-(alpha-Hydroxyethyl)thiamine diphosphate + Pyruvate_c -> 2-Acetolactate + Thiamin diphosphate_c | cytosol | - | CSR1 [AT3G48560] | -
acetolactate synthase, chloroplast / acetohydroxy-acid synthase (ALS) | 2-(alpha-Hydroxyethyl)thiamine diphosphate + Pyruvate_c -> Thiamin diphosphate_c + (S)-2-Acetolactate | cytosol | - | CSR1 [AT3G48560] | -
lycopene epsilon cyclase | Neurosporene -> alpha-Zeacarotene | cytosol | - | CYP78A8 [AT1G01190] or CYP86A4 [AT1G01600] or CYP77B1 [AT1G11600] or CYP71A18 [AT1G11610] or CYP71B28 [AT1G13090] or CYP71B29 [AT1G13100] or CYP78A5 [AT1G13710] or CYP71A12 [AT2G30750] or CYP71A13 [AT2G30770] or LYC [AT3G10230] or CYP90D1 [AT3G13730] or CYP71B16 [AT3G26150] or CYP71B17 [AT3G26160] or CYP71B19 [AT3G26170] or CYP71B21 [AT3G26190] or CYP71B22 [AT3G26200] or CYP71B23 [AT3G26210] or CYP71B3 [AT3G26220] or CYP71B24 [AT3G26230] or CYP71B25 [AT3G26270] or CYP71B4 [AT3G26280] or CYP71B26 [AT3G26290] or CYP71B34 [AT3G26300] or CYP71B35 [AT3G26310] or CYP71B36 [AT3G26320] or PAD3 [AT3G26830] or BR6OX2 [AT3G30180] or CYP71B38 [AT3G44250] or BT2 [AT3G48360] or CYP76G1 [AT3G52970] or CYP71B5 [AT3G53280] or CYP71B30P [AT3G53290] or CYP71B31 [AT3G53300] or CYP94D2 [AT3G56630] or DES-1-LIKE [AT4G04930] or CYP71A19 [AT4G13290] or CYP71A20 [AT4G13310] or CYP705A2 [AT4G15350] or CYP705A3 [AT4G15360] or CYP82C4 [AT4G31940] or FAH1 [AT4G36220] or ROT3 [AT4G36380] or CYP81H1 [AT4G37310] or CYP81D5 [AT4G37320] or CYP81D4 [AT4G37330] or CYP81D3 [AT4G37340] or CYP81D2 [AT4G37360] or CYP81D8 [AT4G37370] or CYP81F3 [AT4G37400] or CYP81F4 [AT4G37410] or CYP91A2 [AT4G37430] or CYP84A4 [AT5G04330] or CYP77A9 [AT5G04630] or CYP77A4 [AT5G04660] or CPD [AT5G05690] or CYP78A7 [AT5G09970] or CYP86B1 [AT5G23190] or CYP71A15 [AT5G24950] or CYP71A14 [AT5G24960] or CYP71B11 [AT5G25120] or CYP71B12 [AT5G25130] or CYP71B13 [AT5G25140] or CYP71B14 [AT5G25180] or CYP81D1 [AT5G36220] or BR6OX1 [AT5G38970] or CYP71A16 [AT5G42590] or CYP96A4 [AT5G52320] or LUT2 [AT5G57030] or CYP81F2 [AT5G57220] or CYP71B10 [AT5G57260] or CYP86A1 [AT5G58860] | -
zeta-carotene desaturase (ZDS1) / carotene 7,8-desaturase | alpha-Zeacarotene -> delta-Carotene | cytosol | - | ZDS [AT3G04870] | -
non enzymatic reaction | L-Glutamate 5-semialdehyde <-> (S)-1-Pyrroline-5-carboxylate | cytosol | - | NF | -
REner01_p | 3 ADP_p + 2 H2O_p + 2 NADP+ + 3 Orthophosphate_p + 8 hv_p -> 3 ATP_p + 2 H+_p + 2 NADPH + Oxygen_p | plastid | - | - | -
Ferredoxin:NADP+ oxidoreductase | NADP+ + Reduced ferredoxin <-> H+_p + NADPH + Oxidized ferredoxin | plastid | - | FNR2 [AT1G20020] or RFNR2 [AT1G30510] or RFNR1 [AT4G05390] or AT4G32360 or FNR1 [AT5G66190] | -
RN03_p | Glucose <-> alpha-D-Glucose_p | plastid | - | - | -
RN04_m | 2.4 ADP_m + H+_m + NADH + 2.4 Orthophosphate_m + 0.5 Oxygen_m -> 2.4 ATP_m + H2O_m + NAD+ | mitochondrion | - | - | -
RN05_m | 1.5 ADP_m + FADH2 + 1.5 Orthophosphate_m + 0.5 Oxygen_m -> 1.5 ATP_m + FAD + H2O_m | mitochondrion | - | - | -
non enzymatic reaction | 2 Monodehydroascorbate_c <-> Ascorbate_c + L-Dehydroascorbate_c | cytosol | - | - | -
Ferredoxin:NAD oxidoreductase | NAD+ + Reduced ferredoxin -> H+_p + NADH + Oxidized ferredoxin | plastid | - | - | - Closed in the default model.
PSY (PHYTOENE SYNTHASE); geranylgeranyl-diphosphate geranylgeranyltransferase | Geranylgeranyl diphosphate -> Phytoene | cytosol | - | PSY [AT5G17230] | -
Uridine triphosphate:AMP phosphotransferase | AMP_c + UTP_c -> ADP_c + UDP | cytosol | - | - | -

Genes: PIP1C, NIA1, AMT1;2, SULTR1;3, SULTR1;2, AT5G18880, SUC1, PDS3, GlcNAc1pUT1, RCI3, PER4, AT1G14550, CAT3, CAT1, AT1G24110, AT1G30870, AT1G34510, AT1G44970, AT1G49570, AT1G68850, AT1G71695, AT2G18140, AT2G18150, AT2G18980, AT2G22420, AT2G24800, AT2G34060, AT2G37130, AT2G38380, AT2G38390, AT2G39040, AT2G41480, AT2G43480, AT3G01190, AT3G03670, AT3G17070, AT3G21770, AT3G28200, PRXCA, PRXCB, AT3G49960, Prx37, AT4G08780, AT4G11290, AT4G16270, AT4G17690, PRXR1, AT4G26010, AT4G30170, AT4G31760, AT4G33420, CAT2, AT4G36430, AT4G37520, AT4G37530, PRX52, PA2, AT5G06730, AT5G14130, AT5G15180, AT5G17820, AT5G19880, AT5G19890, RHS18, AT5G24070, AT5G40150, PER64, AT5G47000, AT5G51890, AT5G58390, AT5G58400, AT5G64100, AT5G64110, AT5G64120, AT5G66390, RHS19, MIPS2, MIPS1, MIPS3, MTHFR2, MTHFR1, ACO3, ACO2, ACO1, AT1G73050, SCPL27, BGAL2, AT3G54440, AT1G21400, BCDH BETA1, DIN4, CTF7, AT5G09300, AT5G34780, UVH6, emb2411, RECQ4A, emb1507, AT1G27880, RECQL2, FANCM, emb1688, AT1G79890, AT2G01440, CHR5, AT2G33730, RAD54, LOS4, XPB2, AT5G51280, AT5G61140, AT5G67630, DRT101, ndhJ, ndhK, ndhC, ndhB, ndhF, ndhD, ndhE, ndhG, ndhI, ndhA, ndhH, ARTHMP006, ARTHMP007, ARTHMP024, ARTHMP026, ARTHMP043, ARTHMP051, ARTHMP058, ARTHMP086, AT1G16700, AT1G49140, mtACP2, AT1G79010, AT2G02050, AT2G07751, AT2G07785, AT2G20360, NDA2, AT2G33220, MTACP-1, AT2G47690, AT3G03070, AT3G06310, AT3G08610, AT3G12260, AT3G18410, AT3G62790, AT4G02580, NDB2, NDB3, NDB1, CIB22, CI51, AT5G11770, AT5G18800, EMB1467, AT5G47890, AT5G52840, FRO1, BCAT-2, BCAT7, AT1G50110, BCAT4, BCAT3, ADCL, AT3G15720, AT3G59850, AT5G14650, AT5G17200, SOT12, UXS5, UXS1, XF1, SQE3, ALDH2B7, ALDH7B4, ALDH2B4, ALDH3I1, UGE1, MUR4, UGE3, RHD1, MEE25, UGE2, CSR1, SIR, ATCAD4, CAD5, AT4G09520, PKT4, PKT3, KAT5, DET2, HYD1, HSD2, MAT3, MTO3, ZDS, AT1G22430, AT1G22440, AT5G42250, HOT5, APK4, GGT1, SAHH2, AT1G50000, PRMT1A, DIM1A, AT3G13180, PRMT6, AT3G27180, PRMT7, PRMT11, AT5G57300, DIM1B, BXL2, BGLU40, BGLU15, BGLU17, BGLU44, AT3G47000, AT3G47050, BGLU12, BGLU13, AT1G73740, GLN1;5, GLN1.3, GS2, GSR 1, CYP78A8, CYP86A4, CYP77B1, CYP71A18, CYP71B28, CYP71B29, CYP78A5, CYP71A12, CYP71A13, LYC, CYP90D1, CYP71B16, CYP71B17, CYP71B19, CYP71B21, CYP71B22, CYP71B23, CYP71B3, CYP71B24, CYP71B25, CYP71B4, CYP71B26, CYP71B34, CYP71B35, CYP71B36, PAD3, BR6OX2, CYP71B38, BT2, CYP76G1, CYP71B5, CYP71B30P, CYP71B31, CYP94D2, DES-1-LIKE, CYP71A19, CYP71A20, CYP705A2, CYP705A3, CYP82C4, FAH1, ROT3, CYP81H1, CYP81D5, CYP81D4, CYP81D3, CYP81D2, CYP81D8, CYP81F3, CYP81F4, CYP91A2, CYP84A4, CYP77A9, CYP77A4, CPD, CYP78A7, CYP86B1, CYP71A15, CYP71A14, CYP71B11, CYP71B12, CYP71B13, CYP71B14, CYP81D1, BR6OX1, CYP71A16, CYP96A4, LUT2, CYP81F2, CYP71B10, CYP86A1, AT1G18270, AT3G03330, IBR1, HDS, PHYLLO, NF, FNR2, RFNR2, RFNR1, AT4G32360, FNR1, PSY